output_orthofinder_from_HS (PaulineGHG/aucomana): TCA cycle VIII (Chlamydia)
Organism: an organism or community that the file does not name
6 reactions and 14 genes.

1. 2-oxoglutarate dehydrogenase complex (2OXOGLUTARATEDEH-RXN)
   2-oxoglutarate + CoA + NAD+ -> succinyl-CoA + CO2 + NADH  (cytosol)
   Genes: (SF0113) or (SF0570)

2. succinate-CoA ligase (SUCCCOASYN-RXN)
   succinate + CoA + ATP <-> succinyl-CoA + ADP + phosphate  (cytosol)
   Genes: (SF0569) or (SF0568)

3. aspartate transaminase (ASPAMINOTRANS-RXN)
   L-aspartate + 2-oxoglutarate <-> oxaloacetate + L-glutamate  (cytosol)
   Genes: SF0925

4. malate dehydrogenase (oxaloacetate-decarboxylating) (MALATE-DEH-RXN)
   (S)-malate + NAD+ <-> oxaloacetate + NADH + H+  (cytosol)
   Genes: (SF3276) or (SF0751) or (SF1746)

5. fumarate hydratase (FUMHYDR-RXN)
   (S)-malate <-> H2O + fumarate  (cytosol)
   Genes: (SF4101) or (SF1634) or (SF1635)

6. fumarate reductase, iron-sulfur protein (RXN-14971)
   an electron-transfer quinone + succinate <-> an electron-transfer quinol + fumarate  (cytosol)
   Genes: (SF4312) or (SF0573) or (SF4311)

Genes: SF0113, SF0570, SF0925, SF4101, SF1634, SF1635, SF3276, SF0751, SF1746, SF4312, SF0573, SF4311, SF0569, SF0568